One subsystem of Mycobacterium tuberculosis-GEM_v2.0 (guisantagui/thesisRepo), a genome-scale metabolic model of Mycobacterium tuberculosis: 27 reactions and 50 genes.

1. CLPNS160190
   2 Phosphatidylglycerol (hexadecanoyl, methylstearoyl) ⇌ Glycerol + Cardiolipin (dihexadecanoyl, dimethylstearoyl)  (cytoplasm)
   Genes: pgsA2 [Rv1822]

2. Diacylglycerol kinase (n-C16:0), EC 2.7.1.107
   ATP C10H12N5O13P3 + 1,2-Diacyl-sn-glycerol (dihexadecanoyl, n-C16:0) → H+ + ADP C10H12N5O10P2 + 1,2-dihexadecanoyl-sn-glycerol 3-phosphate  (cytoplasm)
   Genes: Rv0499 or Rv2252

3. CDP-diacylglycerol synthetase (n-C16:0), EC 2.7.7.41
   H+ + CTP C9H12N3O14P3 + 1,2-dihexadecanoyl-sn-glycerol 3-phosphate → Diphosphate + CDP-1,2-dihexadecanoylglycerol  (cytoplasm)
   Genes: cdsA [Rv2881c]

4. CDP-Diacylglycerol pyrophostatase (n-C16:0), EC 3.6.1.26
   H2O + CDP-1,2-dihexadecanoylglycerol → 2 H+ + 1,2-dihexadecanoyl-sn-glycerol 3-phosphate + CMP C9H12N3O8P  (cytoplasm)
   Genes: cdh [Rv2289]

5. CDPPT160
   CDP-1,2-dihexadecanoylglycerol + Myo-Inositol → H+ + Phosphatidyl 1D myo inositol + CMP C9H12N3O8P  (cytoplasm)
   Genes: pgsA1 [Rv2612c]

6. Phosphatidylglycerol synthase (n-C16:0), EC 2.7.8.5
   Glycerol 3-phosphate + CDP-1,2-dihexadecanoylglycerol → H+ + CMP C9H12N3O8P + Phosphatidylglycerophosphate (dihexadecanoyl, n-C16:0)  (cytoplasm)
   Genes: pgsA2 [Rv1822] or pgsA3 [Rv2746c]

7. Phosphatidylserine syntase (n-C16:0), EC 2.7.8.8
   L-Serine + CDP-1,2-dihexadecanoylglycerol → H+ + CMP C9H12N3O8P + Phosphatidylserine (dihexadecanoyl, n-C16:0)  (cytoplasm)
   Genes: pssA [Rv0436c]

8. Phosphatidylserine decarboxylase (n-C16:0), EC 4.1.1.65
   H+ + Phosphatidylserine (dihexadecanoyl, n-C16:0) → CO2 CO2 + Phosphatidylethanolamine (dihexadecanoyl, n-C16:0)  (cytoplasm)
   Genes: psd [Rv0437c]

9. Glycolipid 16-alpha-D-mannosyltransferase
   GDP-D-mannose + Acyl phosphatidylinositol mannoside (tuberculosis) → H+ + GDP C10H12N5O11P2 + Acyl phosphatidylinositol mannoside di-mannose (tuberculosis)  (cytoplasm)
   Genes: pimB [Rv2188c]

10. Glycerophosphodiester phosphodiesterase (Glycerophosphoethanolamine), EC 3.1.4.46, 3.1.4.2
   H2O + Sn-Glycero-3-phosphoethanolamine → H+ + Glycerol 3-phosphate + Ethanolamine  (cytoplasm)
   Genes: glpQ2 [Rv0317c] or Rv2277c or glpQ1 [Rv3842c]

11. Glycerol-3-phosphate acyltransferase (C16:0), EC 2.3.1.15
   Glycerol 3-phosphate + Palmitoyl-ACP (n-C16:0ACP) → Acyl carrier protein + 1-hexadecanoyl-sn-glycerol 3-phosphate  (cytoplasm)
   Genes: plsB2 [Rv2482c] or plsB1 [Rv1551]

12. 1-hexadecanoyl-sn-glycerol 3-phosphate O-acyltransferase (n-C16:0), EC 2.3.1.51
   Palmitoyl-ACP (n-C16:0ACP) + 1-hexadecanoyl-sn-glycerol 3-phosphate → Acyl carrier protein + 1,2-dihexadecanoyl-sn-glycerol 3-phosphate  (cytoplasm)
   Genes: Rv2182c or plsC [Rv2483c]

13. AGPAT160190
   10methyl stearyoyl-ACP + 1-hexadecanoyl-sn-glycerol 3-phosphate → Acyl carrier protein + 1,2-sn-glycerol 3-phosphate pa160190  (cytoplasm)
   Genes: Rv2182c or plsC [Rv2483c]

14. CDP-diacylglycerol synthetase (C16:0, C19:0)
   H+ + CTP C9H12N3O14P3 + 1,2-sn-glycerol 3-phosphate pa160190 → Diphosphate + Cdp diacylglycerol (C16:0, C19:0)  (cytoplasm)
   Genes: cdsA [Rv2881c]

15. CDP-Diacylglycerol pyrophostatase (C16:0, C19:0)
   H2O + Cdp diacylglycerol (C16:0, C19:0) → 2 H+ + 1,2-sn-glycerol 3-phosphate pa160190 + CMP C9H12N3O8P  (cytoplasm)
   Genes: cdh [Rv2289]

16. CDP diacylglycerol inositon 3-phosphatidyltransferase
   Cdp diacylglycerol (C16:0, C19:0) + Myo-Inositol → H+ + Phosphatidyl 1D myo inositol (C16:0, C19:0) + CMP C9H12N3O8P  (cytoplasm)
   Genes: pgsA1 [Rv2612c]

17. Phosphatidylglycerol synthase (C16:0,C19:0)
   Glycerol 3-phosphate + Cdp diacylglycerol (C16:0, C19:0) → H+ + CMP C9H12N3O8P + Phosphatidylglycerophosphate (hexadecanoyl, tuberculostearoyl, C16:0, C19:0)  (cytoplasm)
   Genes: pgsA3 [Rv2746c]

18. G3PAT190
   Glycerol 3-phosphate + 10methyl stearyoyl-ACP → Acyl carrier protein + 1-Acyl-sn-glycerol 3-phosphate (branched C19:0)  (cytoplasm)
   Genes: plsB2 [Rv2482c] or plsB1 [Rv1551]

19. AGPAT190
   10methyl stearyoyl-ACP + 1-Acyl-sn-glycerol 3-phosphate (branched C19:0) → Acyl carrier protein + 1,2-sn-glycerol 3-phosphate  (cytoplasm)
   Genes: plsC [Rv2483c] or Rv2182c

20. DASYN190190
   H+ + CTP C9H12N3O14P3 + 1,2-sn-glycerol 3-phosphate → Diphosphate + Cdp diacylglycerol (C19:0, C19:0)  (cytoplasm)
   Genes: cdsA [Rv2881c]

21. CDAPPA190
   H2O + Cdp diacylglycerol (C19:0, C19:0) → 2 H+ + 1,2-sn-glycerol 3-phosphate + CMP C9H12N3O8P  (cytoplasm)
   Genes: cdh [Rv2289]

22. PGSA190
   Glycerol 3-phosphate + Cdp diacylglycerol (C19:0, C19:0) → H+ + CMP C9H12N3O8P + Phosphatidylglycerophosphate (dituberculostearoyl, C19:0)  (cytoplasm)
   Genes: pgsA3 [Rv2746c] or pgsA2 [Rv1822]

23. Glycerol-3-phosphate dehydrogenase (ubiquinone-8)
   Glycerol 3-phosphate + Ubiquinone-8 → Ubiquinol-8 + Dihydroxyacetone phosphate  (cytoplasm)
   Genes: glpD2 [Rv3302c] or glpD1 [Rv2249c]

24. Glycerol 3 phosphate dehydrogenase  NAD, EC 1.1.1.8, 1.1.1.94
   H+ + NADH + Dihydroxyacetone phosphate ⇌ NAD+ + Glycerol 3-phosphate  (cytoplasm)
   Genes: gpdA2 [Rv2982c] or gpdA1 [Rv0564c]

25. Glycerol-3-phosphatase, EC 3.1.3.2, 3.1.3.21
   H2O + Glycerol 3-phosphate → Phosphate + Glycerol  (cytoplasm)
   Genes: Rv1692

26. MNXR84636
   H2O + H+ + Phosphatidylcholine → 1,2-Diacyl-sn-glycerol + Choline phosphate C5H13NO4P  (cytoplasm)
   Genes: lipW [Rv0217c] or lipC [Rv0220] or lipG [Rv0646c] or lipU [Rv1076] or Rv1104 or Rv1105 or nlhH [Rv1399c] or lipI [Rv1400c] or lipO [Rv1426c] or lipL [Rv1497] or Rv1755c or lipJ [Rv1900c] or lipD [Rv1923] or lipT [Rv2045c] or lipM [Rv2284] or plcC [Rv2349c] or plcB [Rv2350c] or plcA [Rv2351c] or mbtJ [Rv2385] or lipP [Rv2463] or lipQ [Rv2485c] or lipN [Rv2970c] or lipR [Rv3084] or mesT [Rv3176c] or lipV [Rv3203] or lipF [Rv3487c] or lipE [Rv3775]

27. Choline kinase, EC 2.7.1.32
   H+ + ATP C10H12N5O13P3 + Choline C5H14NO ⇌ ADP C10H12N5O10P2 + Choline phosphate C5H13NO4P  (cytoplasm)
   Genes: Rv3817

Subsystem: Glycerophospholipid metabolism